Primary bile acid biosynthesis in Butyricimonas virosa (metagenomic species pangenome msp_0128)
Subsystem of Gut microbiome atlas model msp_0128, a genome-scale metabolic model of Butyricimonas virosa (metagenomic species pangenome msp_0128). It holds 4 reactions.
The model file names no subsystems; reactions are grouped by the subsystem or pathway that their identifiers have in BiGG, VMH, KEGG or MetaCyc, so a group may be only a fragment of its pathway.

- H2O + Taurocholate <-> Taurine + Cholate in the cytosol. Taurocholate amidohydrolase (EC 3.5.1.24), no gene assigned.
- H2O + Taurochenodeoxycholate <-> Taurine + Chenodiol in the cytosol. chenodeoxycholoyltaurine amidohydrolase (EC 3.5.1.24, 3.5.1.74), no gene assigned.
- H2O + Glycochenodeoxycholate <-> Glycine + Chenodiol in the cytosol. Glycochenodeoxycholate amidohydrolase (EC 3.5.1.24), no gene assigned.
- H2O + Glycocholate <-> Glycine + Cholate in the cytosol. Glycocholate amidohydrolase (EC 3.5.1.24), no gene assigned.